Pathway: Lipoic acid metabolism - Mycoplasmopsis fermentans JER
KEGG pathway mfr00785
Organism: Mycoplasmopsis fermentans JER (Prokaryotes > Bacteria > Mycoplasmatota > Mycoplasmopsis)
The steps and any description are KEGG's general ones. This genome's genes are matched to them by orthology.
Class: Metabolism > Metabolism of cofactors and vitamins

[Pyruvate oxidation, pyruvate => acetyl-CoA (module M00307, complete in this genome)]
1. Pyruvate + Thiamin diphosphate => 2-(alpha-Hydroxyethyl)thiamine diphosphate. Pyruvate + Thiamin diphosphate <=> 2-(alpha-Hydroxyethyl)thiamine diphosphate + CO2 (R00014, EC 1.2.4.1). Catalysed by pyruvate dehydrogenase E1 component subunit alpha: pdhA (MFE_06900); pyruvate dehydrogenase E1 component subunit beta: pdhB (MFE_06890).
2. 2-(alpha-Hydroxyethyl)thiamine diphosphate + Enzyme N6-(lipoyl)lysine <=> [Dihydrolipoyllysine-residue acetyltransferase] S-acetyldihydrolipoyllysine + Thiamin diphosphate (R03270, EC 1.2.4.1). Catalysed by pyruvate dehydrogenase E1 component subunit alpha: pdhA; pyruvate dehydrogenase E1 component subunit beta: pdhB.
3. [Dihydrolipoyllysine-residue acetyltransferase] S-acetyldihydrolipoyllysine => Acetyl-CoA + Enzyme N6-(dihydrolipoyl)lysine. Acetyl-CoA + Enzyme N6-(dihydrolipoyl)lysine <=> CoA + [Dihydrolipoyllysine-residue acetyltransferase] S-acetyldihydrolipoyllysine (R02569, EC 2.3.1.12). Catalysed by pyruvate dehydrogenase E2 component (dihydrolipoyllysine-residue acetyltransferase): MFE_06880.
* Alternative to steps 1-3: Pyruvate => Acetyl-CoA. Pyruvate + CoA + NAD+ <=> Acetyl-CoA + CO2 + NADH + H+ (R00209, EC 1.2.1.104). Catalysed by pyruvate dehydrogenase E1 component subunit alpha: pdhA; pyruvate dehydrogenase E1 component subunit beta: pdhB; dihydrolipoyl dehydrogenase: pdhD (MFE_06870); pyruvate dehydrogenase E2 component (dihydrolipoyllysine-residue acetyltransferase): MFE_06880.
4. Enzyme N6-(dihydrolipoyl)lysine <=> Enzyme N6-(lipoyl)lysine. Enzyme N6-(dihydrolipoyl)lysine + NAD+ <=> Enzyme N6-(lipoyl)lysine + NADH + H+ (R07618, EC 1.8.1.4). Catalysed by dihydrolipoyl dehydrogenase: pdhD.

[Further reactions]
* Dihydrolipoylprotein <=> Lipoylprotein. Dihydrolipoylprotein + NAD+ <=> Lipoylprotein + NADH + H+ (R03815, EC 1.8.1.4). Catalysed by dihydrolipoyl dehydrogenase: pdhD.
* (R)-Lipoate => Lipoyl-AMP. ATP + (R)-Lipoate <=> Diphosphate + Lipoyl-AMP (R07770, EC 6.3.1.20). Catalysed by lipoate---protein ligase: lplA (MFE_00460).
* Octanoic acid => [Lipoyl-carrier protein E2]-N6-octanoyl-L-lysine. ATP + Octanoic acid + Lipoyl-carrier protein E2 <=> [Lipoyl-carrier protein E2]-N6-octanoyl-L-lysine + AMP + Diphosphate (R12429, EC 6.3.1.20). Catalysed by lipoate---protein ligase: lplA.
* (R)-Lipoate => Lipoylprotein. ATP + (R)-Lipoate + Glycine cleavage system H <=> Lipoylprotein + AMP + Diphosphate (R12433, EC 6.3.1.20). Catalysed by lipoate---protein ligase: lplA.
* Dihydrolipoate => Dihydrolipoyl-AMP. ATP + Dihydrolipoate <=> Dihydrolipoyl-AMP + Diphosphate (R12434). Catalysed by lipoate---protein ligase: lplA.
* (R)-Lipoate => Enzyme N6-(lipoyl)lysine. ATP + (R)-Lipoate + Lipoyl-carrier protein E2 <=> Enzyme N6-(lipoyl)lysine + AMP + Diphosphate (R12449, EC 6.3.1.20). Catalysed by lipoate---protein ligase: lplA.

[Modules complete in this genome]
* Pyruvate oxidation, pyruvate => acetyl-CoA (M00307)
